Cardiolipin Biosynthesis CL(14:1(11Z)/14:1(11Z)/14:1(9Z)/26:1(9Z)) (SMP0008498, PW009356)

Organism: Saccharomyces cerevisiae
Category: Metabolite Pathway / Metabolic

Summary
The biosynthesis of cardiolipin (CL) begins in the endoplasmic reticulum. Glycerone phosphate interacts with an NADPH resulting in the release of NADP and glycerol 3-phosphate. Glycerol 3-phosphate reacts with glycerol-3-phosphate O-acyltransferase resulting in the release of 1-acyl-sn-glycerol 3-phosphate (lysophosphatidic acid or LysoPA). The resulting compound reacts with an acyl-CoA via lysophosphatidate acyltransferase, resulting in the release of a phosphatidic acid (PA or 1,2-diacyl-sn-glycerol 3-phosphate). Phosphatidic acid is transported to the mitochondrial outer membrane. Once in, it gets transported into the mitochondrial inner membrane. The phosphatidic acid reacts with cytidine triphosphate through a phosphatidate cytidyltransferase resulting in the release of a CDP-diacylglycerol (CDP-DG). The resulting compound reacts with a glycerol 3-phosphate through a CDP-diacylglycerol-glycerol-3-phosphate 3-phosphatidyltransferase resulting in the release of cytidine monophosphate and phosphatidylglycerophosphate (PGP). PGP reacts with phosphatidylglycerophosphatase GEP4 resulting in the release of phosphatidylglycerol (PG). PG reacts with a CDP-DG through a cardiolipin synthase resulting in the release of CL and cytidine monophosphate. Cardiolipin remodelling begins with the removal of an acyl chain to form 1-monolysocardiolipin (1-MLCL) via the lipase Cld1p. This is followed by the enzyme Taz1p transferring an acyl chain from a phospholipid (e.g. phosphatidylcholine) to reform cardiolipin.

Proteins
Glycerol-3-phosphate O-acyltransferase 2 (GPT2, P36148); Glycerol-3-phosphate O-acyltransferase 1 (SCT1, P32784); acyl-CoA:lyso-phospholipid acyltransferase (ALE1, Q08548); Probable 1-acyl-sn-glycerol-3-phosphate acyltransferase (SLC1, P33333); Lipase 4 (TGL4, P36165); Lysophosphatidic acid:oleoyl-CoA acyltransferase 1 (LOA1, Q06508); Lipase 5 (TGL5, Q12043); CDP-diacylglycerol--glycerol-3-phosphate 3-phosphatidyltransferase (PGS1, P25578); Phosphatidate cytidylyltransferase, mitochondrial (TAM41, P53230); Phosphatidylglycerophosphatase GEP4, mitochondrial (GEP4, P38812); Protein UPS1, mitochondrial (UPS1, Q05776); Mitochondrial distribution and morphology protein 34 (MDM34, P53083); Phosphatidate cytidylyltransferase (CDS1, P38221); Mitochondrial distribution and morphology protein 35 (MDM35, O60200); Maintenance of mitochondrial morphology protein 1 (MMM1, P41800); Mitochondrial distribution and morphology protein 10 (MDM10, P18409); Mitochondrial distribution and morphology protein 12 (MDM12, Q92328); Cardiolipin synthase (CMP-forming) (CRD1, Q07560); lipase Cldp1 (CENPK1137D_3078, N1P9W4); transacylase Taz1p (CENPK1137D_1833, N1NWI7)

Metabolites
(2E)-Hexadecenoyl-CoA; 1-MLCL(0:0/16:0/16:0/16:0); 1-palmitoylglycerol 3-phosphate; 2-MLCL(16:0/16:0/16:0/0:0); CDP-DG(14:1(11Z)/14:1(11Z)); CDP-DG(14:1(9Z)/26:1(9Z)); CL(14:1(11Z)/14:1(11Z)/14:1(9Z)/26:1(9Z)); Coenzyme A; Cytidine monophosphate; Cytidine triphosphate; Glycerol 3-phosphate; Glycerone phosphate; Hydrogen Ion; NADP; NADPH; PA(14:1(11Z)/14:1(11Z)); PG(16:0/16:0); PGP(16:0/16:0); Palmityl-CoA; Phosphate; Pyrophosphate; Water

Reactions and transport
1. Hydrogen Ion + Glycerone phosphate + NADPH => NADP + Glycerol 3-phosphate
2. (2E)-Hexadecenoyl-CoA + Glycerol 3-phosphate => Coenzyme A + 1-palmitoylglycerol 3-phosphate; catalysed by Glycerol-3-phosphate O-acyltransferase (GPT2, SCT1)
3. Palmityl-CoA + 1-palmitoylglycerol 3-phosphate => Coenzyme A + PA(14:1(11Z)/14:1(11Z)); catalysed by oleoyl-CoA: lysophosphatidate acyltransferase (LOA1, ALE1, TGL4, SLC1, TGL5)
4. Transport: PA(14:1(11Z)/14:1(11Z)) [Mitochondrial Outer Membrane] => PA(14:1(11Z)/14:1(11Z)) [Inner Membrane]; transporter: Ups1/Mdm35p heterodimer (UPS1, MDM35)
5. Transport: PA(14:1(11Z)/14:1(11Z)) [Endoplasmic Reticulum] => PA(14:1(11Z)/14:1(11Z)) [Mitochondrial Outer Membrane]; transporter: ERMES COMPLEX (MMM1, MDM12, MDM10, MDM34)
6. Cytidine triphosphate + PA(14:1(11Z)/14:1(11Z)) + Hydrogen Ion => Pyrophosphate + CDP-DG(14:1(11Z)/14:1(11Z)); catalysed by Phosphatidate cytidylyltransferase (CDS1, TAM41); EC 2.7.7.41
7. CDP-DG(14:1(11Z)/14:1(11Z)) + Glycerol 3-phosphate => Cytidine monophosphate + PGP(16:0/16:0) + Hydrogen Ion; catalysed by CDP-diacylglycerol--glycerol-3-phosphate 3-phosphatidyltransferase (PGS1); EC 2.7.8.5
8. Water + PGP(16:0/16:0) => PG(16:0/16:0) + Phosphate; catalysed by Phosphatidylglycerophosphatase GEP4, mitochondrial (GEP4); EC 3.1.3.27
9. PG(16:0/16:0) + CDP-DG(14:1(9Z)/26:1(9Z)) => Cytidine monophosphate + CL(14:1(11Z)/14:1(11Z)/14:1(9Z)/26:1(9Z)) + Hydrogen Ion; catalysed by Cardiolipin synthase (CMP-forming) (CRD1); EC 2.7.8.41
10. CL(14:1(11Z)/14:1(11Z)/14:1(9Z)/26:1(9Z)) => CL(14:1(11Z)/14:1(11Z)/14:1(9Z)/26:1(9Z)) (the change is not specified)
11. CL(14:1(11Z)/14:1(11Z)/14:1(9Z)/26:1(9Z)) => 1-MLCL(0:0/16:0/16:0/16:0); catalysed by lipase Cldp1 (CENPK1137D_3078)
12. 1-MLCL(0:0/16:0/16:0/16:0) => 2-MLCL(16:0/16:0/16:0/0:0)
13. 2-MLCL(16:0/16:0/16:0/0:0) => 2-MLCL(16:0/16:0/16:0/0:0) (the change is not specified)
14. 2-MLCL(16:0/16:0/16:0/0:0) => CL(14:1(11Z)/14:1(11Z)/14:1(9Z)/26:1(9Z)); catalysed by transacylase Taz1p (CENPK1137D_1833)

References
PMID 8196651, PMID 7961476, PMID 15210723, PMID 7476212, PMID 8789261, PMID 9169874, PMID 11544256, PMID 8196765, PMID 24374639, PMID 7608137, PMID 1332308, PMID 8972579, PMID 8203164